AGORA2 Variovorax paradoxus NBRC 15149: Glycerophospholipid metabolism (part 2 of 2)
Organism: Variovorax paradoxus NBRC 15149
180 reactions and 37 genes.

reaction | equation | compartment | EC | gene rule | PMID
anteisoheptadecanoyl-phosphatidate cytidylyltransferase | CTP + H+ + 1,2-dianteisoheptadecanoyl-sn-glycerol 3-phosphate (14-methyl-hexadecanoyl, anteiso-C17) → CDP-1,2-dianteisoheptadecanoylglycerol (14-methyl-hexadecanoyl, anteiso-C17) + Diphosphate | cytosol | 2.7.7.41 | VPA02S_RS30330 or VPA02S_RS30055 or VPA02S_RS08200 | -
anteisoheptadecanoyl-CDPdiacylglycerolsn-glycerol-3-phosphate 3-phosphatidyltransferase | CDP-1,2-dianteisoheptadecanoylglycerol (14-methyl-hexadecanoyl, anteiso-C17) + Glycerol 3-phosphate → CMP + H+ + Phosphatidylglycerophosphate (14-methyl-hexadecanoyl, anteiso-C17) | cytosol | 2.7.8.5 | VPA02S_RS30355 or VPA02S_RS03900 | -
anteisoheptadecanoyl-Phosphatidylglycerophosphate phosphohydrolase | H2O + Phosphatidylglycerophosphate (14-methyl-hexadecanoyl, anteiso-C17) → Phosphatidylglycerol (14-methyl-hexadecanoyl, anteiso-C17) + phosphate | cytosol | 3.1.3.27 | VPA02S_RS09865 or VPA02S_RS30745 | -
anteisoheptadecanoyl-CDPdiacylglycerol-serine O-phosphatidyltransferase | CDP-1,2-dianteisoheptadecanoylglycerol (14-methyl-hexadecanoyl, anteiso-C17) + L-serine → CMP + H+ + Phosphatidylserine (14-methyl-hexadecanoyl, anteiso-C17) | cytosol | 2.7.8.8 | VPA02S_RS27100 or VPA02S_RS00655 | -
anteisoheptadecanoyl-phosphatidylserine decarboxylase | H+ + Phosphatidylserine (14-methyl-hexadecanoyl, anteiso-C17) → CO2 + Phosphatidylethanolamine (14-methyl-hexadecanoyl, anteiso-C17) | cytosol | 4.1.1.65 | VPA02S_RS04230 | -
isotetradecanoyl-glycerol-3-phosphate O-acyltransferase | Glycerol 3-phosphate + H+ + fa1coa,Iso-C14:0 CoA Isotetradecanoyl-CoA → 1-isotetradecanoyl-sn-glycerol 3-phosphate (12-methyl-tridecanoyl, iso-C14) + CoA | cytosol | 2.3.1.15 | VPA02S_RS24395 and VPA02S_RS05920 | -
isotetradecanoyl-1-acylglycerol-3-phosphate O-acyltransferase | 1-isotetradecanoyl-sn-glycerol 3-phosphate (12-methyl-tridecanoyl, iso-C14) + fa1coa,Iso-C14:0 CoA Isotetradecanoyl-CoA → CoA + H+ + 1,2-diisotetradecanoyl-sn-glycerol 3-phosphate (12-methyl-tridecanoyl, iso-C14) | cytosol | 2.3.1.51 | VPA02S_RS30335 or VPA02S_RS08195 or VPA02S_RS30610 | -
isotetradecanoyl-phosphatidate cytidylyltransferase | CTP + H+ + 1,2-diisotetradecanoyl-sn-glycerol 3-phosphate (12-methyl-tridecanoyl, iso-C14) → CDP-1,2-diisotetradecanoylglycerol (12-methyl-tridecanoyl, iso-C14) + Diphosphate | cytosol | 2.7.7.41 | VPA02S_RS30330 or VPA02S_RS30055 or VPA02S_RS08200 | -
isotetradecanoyl-CDPdiacylglycerolsn-glycerol-3-phosphate 3-phosphatidyltransferase | CDP-1,2-diisotetradecanoylglycerol (12-methyl-tridecanoyl, iso-C14) + Glycerol 3-phosphate → CMP + H+ + Phosphatidylglycerophosphate (12-methyltridecanoyl, iso-C14) | cytosol | 2.7.8.5 | VPA02S_RS30355 or VPA02S_RS03900 | -
isotetradecanoyl-Phosphatidylglycerophosphate phosphohydrolase | H2O + Phosphatidylglycerophosphate (12-methyltridecanoyl, iso-C14) → Phosphatidylglycerol (12-methyltridecanoyl, iso-C14) + phosphate | cytosol | 3.1.3.27 | VPA02S_RS09865 or VPA02S_RS30745 | -
isotetradecanoyl-CDPdiacylglycerol-serine O-phosphatidyltransferase | CDP-1,2-diisotetradecanoylglycerol (12-methyl-tridecanoyl, iso-C14) + L-serine → CMP + H+ + Phosphatidylserine (12-methyl-tridecanoyl, iso-C14) | cytosol | 2.7.8.8 | VPA02S_RS27100 or VPA02S_RS00655 | -
isotetradecanoyl-phosphatidylserine decarboxylase | H+ + Phosphatidylserine (12-methyl-tridecanoyl, iso-C14) → CO2 + Phosphatidylethanolamine (12-methyl-tridecanoyl, iso-C14) | cytosol | 4.1.1.65 | VPA02S_RS04230 | -
isopentadecanoyl-glycerol-3-phosphate O-acyltransferase | Glycerol 3-phosphate + H+ + fa3coa,Iso-C15:0 CoA Isopentadecanoyl-CoA → 1-isopentadecanoyl-sn-glycerol 3-phosphate (13-methyl-tetradecanoyl, iso-C15) + CoA | cytosol | 2.3.1.15 | VPA02S_RS05920 and VPA02S_RS24395 | -
isopentadecanoyl-1-acylglycerol-3-phosphate O-acyltransferase | 1-isopentadecanoyl-sn-glycerol 3-phosphate (13-methyl-tetradecanoyl, iso-C15) + fa3coa,Iso-C15:0 CoA Isopentadecanoyl-CoA → CoA + H+ + 1,2-diisopentadecanoyl-sn-glycerol 3-phosphate (13-methyl-tetradecanoyl, iso-C15) | cytosol | 2.3.1.51 | VPA02S_RS30335 or VPA02S_RS08195 or VPA02S_RS30610 | -
isopentadecanoyl-phosphatidate cytidylyltransferase | CTP + H+ + 1,2-diisopentadecanoyl-sn-glycerol 3-phosphate (13-methyl-tetradecanoyl, iso-C15) → CDP-1,2-diisopentadecanoylglycerol (13-methyl-tetradecanoyl, iso-C15) + Diphosphate | cytosol | 2.7.7.41 | VPA02S_RS08200 or VPA02S_RS30330 or VPA02S_RS30055 | -
isopentadecanoyl-CDPdiacylglycerolsn-glycerol-3-phosphate 3-phosphatidyltransferase | CDP-1,2-diisopentadecanoylglycerol (13-methyl-tetradecanoyl, iso-C15) + Glycerol 3-phosphate → CMP + H+ + Phosphatidylglycerophosphate (13-methyltetradecanoyl, iso-C15) | cytosol | 2.7.8.5 | VPA02S_RS03900 or VPA02S_RS30355 | -
isopentadecanoyl-Phosphatidylglycerophosphate phosphohydrolase | H2O + Phosphatidylglycerophosphate (13-methyltetradecanoyl, iso-C15) → Phosphatidylglycerol (13-methyltetradecanoyl, iso-C15) + phosphate | cytosol | 3.1.3.27 | VPA02S_RS09865 or VPA02S_RS30745 | -
isopentadecanoyl-CDPdiacylglycerol-serine O-phosphatidyltransferase | CDP-1,2-diisopentadecanoylglycerol (13-methyl-tetradecanoyl, iso-C15) + L-serine → CMP + H+ + Phosphatidylserine (13-methyl-tetradecanoyl, iso-C15) | cytosol | 2.7.8.8 | VPA02S_RS27100 or VPA02S_RS00655 | -
isopentadecanoyl-phosphatidylserine decarboxylase | H+ + Phosphatidylserine (13-methyl-tetradecanoyl, iso-C15) → CO2 + Phosphatidylethanolamine (13-methyl-tetradecanoyl, iso-C15) | cytosol | 4.1.1.65 | VPA02S_RS04230 | -
isohexadecanoyl-glycerol-3-phosphate O-acyltransferase | Glycerol 3-phosphate + H+ + fa6coa,Iso-C16:0 CoA Isohexadecanoyl-CoA → 1-isohexadecanoyl-sn-glycerol 3-phosphate (14-methyl-pentadecanoyl, iso-C16) + CoA | cytosol | 2.3.1.15 | VPA02S_RS05920 and VPA02S_RS24395 | -
isohexadecanoyl-1-acylglycerol-3-phosphate O-acyltransferase | 1-isohexadecanoyl-sn-glycerol 3-phosphate (14-methyl-pentadecanoyl, iso-C16) + fa6coa,Iso-C16:0 CoA Isohexadecanoyl-CoA → CoA + H+ + 1,2-diisohexadecanoyl-sn-glycerol 3-phosphate (14-methyl-pentadecanoyl, iso-C16) | cytosol | 2.3.1.51 | VPA02S_RS30335 or VPA02S_RS08195 or VPA02S_RS30610 | -
isohexadecanoyl-phosphatidate cytidylyltransferase | CTP + H+ + 1,2-diisohexadecanoyl-sn-glycerol 3-phosphate (14-methyl-pentadecanoyl, iso-C16) → CDP-1,2-diisohexadecanoylglycerol (14-methyl-pentadecanoyl, iso-C16) + Diphosphate | cytosol | 2.7.7.41 | VPA02S_RS08200 or VPA02S_RS30055 or VPA02S_RS30330 | -
isohexadecanoyl-CDPdiacylglycerolsn-glycerol-3-phosphate 3-phosphatidyltransferase | CDP-1,2-diisohexadecanoylglycerol (14-methyl-pentadecanoyl, iso-C16) + Glycerol 3-phosphate → CMP + H+ + Phosphatidylglycerophosphate (14-methylpentadecanoyl, iso-C16) | cytosol | 2.7.8.5 | VPA02S_RS30355 or VPA02S_RS03900 | -
isohexadecanoyl-Phosphatidylglycerophosphate phosphohydrolase | H2O + Phosphatidylglycerophosphate (14-methylpentadecanoyl, iso-C16) → Phosphatidylglycerol (14-methylpentadecanoyl, iso-C16) + phosphate | cytosol | 3.1.3.27 | VPA02S_RS09865 or VPA02S_RS30745 | -
isohexadecanoyl-CDPdiacylglycerol-serine O-phosphatidyltransferase | CDP-1,2-diisohexadecanoylglycerol (14-methyl-pentadecanoyl, iso-C16) + L-serine → CMP + H+ + Phosphatidylserine (14-methyl-pentadecanoyl, iso-C16) | cytosol | 2.7.8.8 | VPA02S_RS27100 or VPA02S_RS00655 | -
isohexadecanoyl-phosphatidylserine decarboxylase | H+ + Phosphatidylserine (14-methyl-pentadecanoyl, iso-C16) → CO2 + Phosphatidylethanolamine (14-methyl-pentadecanoyl, iso-C16) | cytosol | 4.1.1.65 | VPA02S_RS04230 | -
isoheptadecanoyl-glycerol-3-phosphate O-acyltransferase | Glycerol 3-phosphate + fa11coa, Iso-C17:0 CoA Isoheptadecanoyl-CoA → 1-isoheptadecanoyl-sn-glycerol 3-phosphate (15-methyl-hexadecanoyl, iso-C17) + CoA | cytosol | 2.3.1.15 | VPA02S_RS05920 and VPA02S_RS24395 | -
isoheptadecanoyl-1-acylglycerol-3-phosphate O-acyltransferase | 1-isoheptadecanoyl-sn-glycerol 3-phosphate (15-methyl-hexadecanoyl, iso-C17) + fa11coa, Iso-C17:0 CoA Isoheptadecanoyl-CoA → CoA + 1,2-diisoheptadecanoyl-sn-glycerol 3-phosphate (15-methyl-hexadecanoyl, iso-C17) | cytosol | 2.3.1.51 | VPA02S_RS30610 or VPA02S_RS08195 or VPA02S_RS30335 | -
isoheptadecanoyl-phosphatidate cytidylyltransferase | CTP + H+ + 1,2-diisoheptadecanoyl-sn-glycerol 3-phosphate (15-methyl-hexadecanoyl, iso-C17) → CDP-1,2-diisoheptadecanoylglycerol (15-methyl-hexadecanoyl, iso-C17) + Diphosphate | cytosol | 2.7.7.41 | VPA02S_RS30055 or VPA02S_RS30330 or VPA02S_RS08200 | -
isoheptadecanoyl-CDPdiacylglycerolsn-glycerol-3-phosphate 3-phosphatidyltransferase | CDP-1,2-diisoheptadecanoylglycerol (15-methyl-hexadecanoyl, iso-C17) + Glycerol 3-phosphate → CMP + H+ + Phosphatidylglycerophosphate (15-methyl-hexadecanoyl, iso-C17) | cytosol | 2.7.8.5 | VPA02S_RS03900 or VPA02S_RS30355 | -
isoheptadecanoyl-Phosphatidylglycerophosphate phosphohydrolase | H2O + Phosphatidylglycerophosphate (15-methyl-hexadecanoyl, iso-C17) → Phosphatidylglycerol (15-methyl-hexadecanoyl, iso-C17) + phosphate | cytosol | 3.1.3.27 | VPA02S_RS09865 or VPA02S_RS30745 | -
isoheptadecanoyl-CDPdiacylglycerol-serine O-phosphatidyltransferase | CDP-1,2-diisoheptadecanoylglycerol (15-methyl-hexadecanoyl, iso-C17) + L-serine → CMP + H+ + Phosphatidylserine (15-methyl-hexadecanoyl, iso-C17) | cytosol | 2.7.8.8 | VPA02S_RS27100 or VPA02S_RS00655 | -
isoheptadecanoyl-phosphatidylserine decarboxylase | H+ + Phosphatidylserine (15-methyl-hexadecanoyl, iso-C17) → CO2 + Phosphatidylethanolamine (15-methyl-hexadecanoyl, iso-C17) | cytosol | 4.1.1.65 | VPA02S_RS04230 | -
Glycerol-3-Phosphate Dehydrogenase (NAD) | Glycerol 3-phosphate + NAD+ ⇌ Dihydroxyacetone phosphate + H+ + NADH | cytosol | 1.1.1.94 | VPA02S_RS22785 | -
glycerol-3-phosphate dehydrogenase (NADP) | Glycerol 3-phosphate + NADP+ → Dihydroxyacetone phosphate + H+ + NADPH | cytosol | 1.1.1.94 | VPA02S_RS22785 | -
glycerol-3-phosphate dehydrogenase (ubiquinone-8) | Glycerol 3-phosphate + Ubiquinone-8 → Dihydroxyacetone phosphate + Ubiquinol-8 | cytosol | 1.1.99.5 | VPA02S_RS26275 | -
glycerol-3-phosphate dehydrogenase (menaquinone-8) | Glycerol 3-phosphate + Menaquinone 8 → Dihydroxyacetone phosphate + Menaquinol 8 | cytosol | 1.1.99.5 | VPA02S_RS26275 | -
glycerol-3-phosphate dehydrogenase (demethylmenaquinone-8) | 2-Demethylmenaquinone 8 + Glycerol 3-phosphate → 2-Demethylmenaquinol 8 + Dihydroxyacetone phosphate | cytosol | 1.1.99.5 | VPA02S_RS26275 | -
glycerol 3 phosphate dehydrogenase FAD irreversible | FAD + Glycerol 3-phosphate → Dihydroxyacetone phosphate + FADH2 | cytosol | - | VPA02S_RS26275 | -
Phosphatidylserine syntase (n-C14:0) | CDP-1,2-ditetradecanoylglycerol + L-serine → CMP + H+ + phosphatidylserine (ditetradecanoyl, n-C14:0) | cytosol | 2.7.8.8 | VPA02S_RS00655 or VPA02S_RS27100 | -
Phosphatidylserine decarboxylase (n-C14:0) | H+ + phosphatidylserine (ditetradecanoyl, n-C14:0) → CO2 + phosphatidylethanolamine (ditetradecanoyl, n-C14:0) | cytosol | 4.1.1.65 | VPA02S_RS04230 | -
diacylglycerol kinase (n-C12:0) | 1,2-Diacyl-sn-glycerol (didodecanoyl, n-C12:0) + ATP → ADP + H+ + 1,2-didodecanoyl-sn-glycerol 3-phosphate | cytosol | 2.7.1.107 | VPA02S_RS00700 | -
diacylglycerol kinase (n-C14:0) | 1,2-Diacyl-sn-glycerol (ditetradecanoyl, n-C14:0) + ATP → ADP + H+ + 1,2-ditetradecanoyl-sn-glycerol 3-phosphate | cytosol | 2.7.1.107 | VPA02S_RS00700 | -
diacylglycerol kinase (n-C14:1) | 1,2-Diacyl-sn-glycerol (ditetradec-7-enoyl, n-C14:1) + ATP → ADP + H+ + 1,2-ditetradec-7-enoyl-sn-glycerol 3-phosphate | cytosol | 2.7.1.107 | VPA02S_RS00700 | -
diacylglycerol kinase (n-C16:0) | 1,2-Diacyl-sn-glycerol (dihexadecanoyl, n-C16:0) + ATP → ADP + H+ + 1,2-dihexadecanoyl-sn-glycerol 3-phosphate | cytosol | 2.7.1.107 | VPA02S_RS00700 | -
diacylglycerol kinase (n-C16:1) | 1,2-Diacyl-sn-glycerol (dihexadec-9-enoyl, n-C16:1) + ATP → ADP + H+ + 1,2-dihexadec-9-enoyl-sn-glycerol 3-phosphate | cytosol | 2.7.1.107 | VPA02S_RS00700 | -
diacylglycerol kinase (n-C18:0) | 1,2-Diacyl-sn-glycerol (dioctadecanoyl, n-C18:0) + ATP → ADP + H+ + 1,2-dioctadecanoyl-sn-glycerol 3-phosphate | cytosol | 2.7.1.107 | VPA02S_RS00700 | -
diacylglycerol kinase (n-C18:1) | 1,2-Diacyl-sn-glycerol (dioctadec-11-enoyl, n-C18:1) + ATP → ADP + H+ + 1,2-dioctadec-11-enoyl-sn-glycerol 3-phosphate | cytosol | 2.7.1.107 | VPA02S_RS00700 | -
Glycerophosphodiester Phosphodiesterase (Glycerophosphocholine) | sn-Glycero-3-phosphocholine + H2O → Choline + Glycerol 3-phosphate + H+ | cytosol | 3.1.4.2, 3.1.4.46 | VPA02S_RS10630 or VPA02S_RS22595 or VPA02S_RS23290 or VPA02S_RS24900 | -
anteisoheptadecanoyl-Diacylglycerol kinase | 1,2-Dianteisoheptadecanoyl-sn-glycerol + ATP → ADP + H+ + 1,2-dianteisoheptadecanoyl-sn-glycerol 3-phosphate (14-methyl-hexadecanoyl, anteiso-C17) | cytosol | 2.7.1.107 | VPA02S_RS00700 | -
anteisopentadecanoyl-Diacylglycerol kinase | 1,2-Dianteisopentadecanoyl-sn-glycerol + ATP → ADP + H+ + 1,2-dianteisopentadecanoyl-sn-glycerol 3-phosphate (12-methyl-tetradecanoyl, anteiso-C15) | cytosol | 2.7.1.107 | VPA02S_RS00700 | -
isoheptadecanoyl-Diacylglycerol kinase | 1,2-Diisoheptadecanoyl-sn-glycerol + ATP → ADP + H+ + 1,2-diisoheptadecanoyl-sn-glycerol 3-phosphate (15-methyl-hexadecanoyl, iso-C17) | cytosol | 2.7.1.107 | VPA02S_RS00700 | -
isohexadecanoyl-Diacylglycerol kinase | 1,2-Diisohexadecanoyl-sn-glycerol + ATP → ADP + H+ + 1,2-diisohexadecanoyl-sn-glycerol 3-phosphate (14-methyl-pentadecanoyl, iso-C16) | cytosol | 2.7.1.107 | VPA02S_RS00700 | -
isopentadecanoyl-Diacylglycerol kinase | 1,2-Diisopentadecanoyl-sn-glycerol + ATP → ADP + H+ + 1,2-diisopentadecanoyl-sn-glycerol 3-phosphate (13-methyl-tetradecanoyl, iso-C15) | cytosol | 2.7.1.107 | VPA02S_RS00700 | -
isotetradecanoyl-Diacylglycerol kinase | 1,2-Diisotetradecanoyl-sn-glycerol + ATP → ADP + H+ + 1,2-diisotetradecanoyl-sn-glycerol 3-phosphate (12-methyl-tridecanoyl, iso-C14) | cytosol | 2.7.1.107 | VPA02S_RS00700 | -
Lysophospholipase L1 (2-acylglycerophosphoethanolamine, n-C12:0) | 1-Acyl-sn-glycero-3-phosphoethanolamine (n-C12:0) + H2O → laurate + sn-Glycero-3-phosphoethanolamine + H+ | cytosol | 3.1.1.5 | VPA02S_RS12375 | -
Glycerophosphodiester phosphodiesterase (Glycerophosphoethanolamine) | sn-Glycero-3-phosphoethanolamine + H2O → Ethanolamine + Glycerol 3-phosphate + H+ | cytosol | 3.1.4.46 | VPA02S_RS10630 or VPA02S_RS23290 or VPA02S_RS22595 or VPA02S_RS24900 | -
Lysophospholipase L1 (2-acylglycerophosphoethanolamine, n-C14:0) | 1-Acyl-sn-glycero-3-phosphoethanolamine (n-C14:0) + H2O → sn-Glycero-3-phosphoethanolamine + H+ + tetradecanoate (n-C14:0) | cytosol | 3.1.1.5 | VPA02S_RS12375 | -
Lysophospholipase L1 (2-acylglycerophosphoethanolamine, n-C14:1) | 1-Acyl-sn-glycero-3-phosphoethanolamine (n-C14:1) + H2O → sn-Glycero-3-phosphoethanolamine + H+ + tetradecenoate (n-C14:1) | cytosol | 3.1.1.5 | VPA02S_RS12375 | -
Lysophospholipase L1 (2-acylglycerophosphoethanolamine, n-C16:0) | 1-Acyl-sn-glycero-3-phosphoethanolamine (n-C16:0) + H2O → sn-Glycero-3-phosphoethanolamine + H+ + Hexadecanoate (n-C16:0) | cytosol | 3.1.1.5 | VPA02S_RS12375 | -
Lysophospholipase L1 (2-acylglycerophosphoethanolamine, n-C16:1) | 1-Acyl-sn-glycero-3-phosphoethanolamine (n-C16:1) + H2O → sn-Glycero-3-phosphoethanolamine + H+ + Hexadecenoate (n-C16:1) | cytosol | 3.1.1.5 | VPA02S_RS12375 | -
Lysophospholipase L1 (2-acylglycerophosphoethanolamine, n-C18:0) | 1-Acyl-sn-glycero-3-phosphoethanolamine (n-C18:0) + H2O → sn-Glycero-3-phosphoethanolamine + H+ + octadecanoate (n-C18:0) | cytosol | 3.1.1.5 | VPA02S_RS12375 | -
Lysophospholipase L1 (2-acylglycerophosphoethanolamine, n-C18:1) | 1-Acyl-sn-glycero-3-phosphoethanolamine (n-C18:1) + H2O → sn-Glycero-3-phosphoethanolamine + H+ + octadecenoate (n-C18:1) | cytosol | 3.1.1.5 | VPA02S_RS12375 | -
Lysophospholipase L1 (2-acylglycerophosphoglycerol, n-C12:0) | 1-Acyl-sn-glycero-3-phosphoglycerol (n-C12:0) + H2O → laurate + Glycerophosphoglycerol + H+ | cytosol | 3.1.1.5 | VPA02S_RS12375 | -
Glycerophosphodiester phosphodiesterase (Glycerophosphoglycerol) | Glycerophosphoglycerol + H2O → Glycerol 3-phosphate + Glycerol + H+ | cytosol | 3.1.4.46 | VPA02S_RS10630 or VPA02S_RS24900 or VPA02S_RS23290 or VPA02S_RS22595 | -
Lysophospholipase L1 (2-acylglycerophosphoglycerol, n-C14:0) | 1-Acyl-sn-glycero-3-phosphoglycerol (n-C14:0) + H2O → Glycerophosphoglycerol + H+ + tetradecanoate (n-C14:0) | cytosol | 3.1.1.5 | VPA02S_RS12375 | -
Lysophospholipase L1 (2-acylglycerophosphoglycerol, n-C14:1) | 1-Acyl-sn-glycero-3-phosphoglycerol (n-C14:1) + H2O → Glycerophosphoglycerol + H+ + tetradecenoate (n-C14:1) | cytosol | 3.1.1.5 | VPA02S_RS12375 | -
Lysophospholipase L1 (2-acylglycerophosphoglycerol, n-C16:0) | 1-Acyl-sn-glycero-3-phosphoglycerol (n-C16:0) + H2O → Glycerophosphoglycerol + H+ + Hexadecanoate (n-C16:0) | cytosol | 3.1.1.5 | VPA02S_RS12375 | -
Lysophospholipase L1 (2-acylglycerophosphoglycerol, n-C16:1) | 1-Acyl-sn-glycero-3-phosphoglycerol (n-C16:1) + H2O → Glycerophosphoglycerol + H+ + Hexadecenoate (n-C16:1) | cytosol | 3.1.1.5 | VPA02S_RS12375 | -
Lysophospholipase L1 (2-acylglycerophosphoglycerol, n-C18:0) | 1-Acyl-sn-glycero-3-phosphoglycerol (n-C18:0) + H2O → Glycerophosphoglycerol + H+ + octadecanoate (n-C18:0) | cytosol | 3.1.1.5 | VPA02S_RS12375 | -
Lysophospholipase L1 (2-acylglycerophosphoglycerol, n-C18:1) | 1-Acyl-sn-glycero-3-phosphoglycerol (n-C18:1) + H2O → Glycerophosphoglycerol + H+ + octadecenoate (n-C18:1) | cytosol | 3.1.1.5 | VPA02S_RS12375 | -
Lysophospholipase L2 (2-acylglycerophosphotidate, n-C12:0) | 2-dodecanoyl-sn-glycerol 3-phosphate + H2O → laurate + Glycerol 3-phosphate + 2 H+ | cytosol | 3.1.1.5 | VPA02S_RS12375 | -
Lysophospholipase L2 (2-acylglycerophosphotidate, n-C14:0) | 2-tetradecanoyl-sn-glycerol 3-phosphate + H2O → Glycerol 3-phosphate + 2 H+ + tetradecanoate (n-C14:0) | cytosol | 3.1.1.5 | VPA02S_RS12375 | -
Lysophospholipase L2 (2-acylglycerophosphotidate, n-C14:1) | 2-tetradec-7-enoyl-sn-glycerol 3-phosphate + H2O → Glycerol 3-phosphate + 2 H+ + tetradecenoate (n-C14:1) | cytosol | 3.1.1.5 | VPA02S_RS12375 | -
Lysophospholipase L2 (2-acylglycerophosphotidate, n-C16:0) | 2-hexadecanoyl-sn-glycerol 3-phosphate + H2O → Glycerol 3-phosphate + 2 H+ + Hexadecanoate (n-C16:0) | cytosol | 3.1.1.5 | VPA02S_RS12375 | -
Lysophospholipase L2 (2-acylglycerophosphotidate, n-C16:1) | 2-hexadec-9-enoyl-sn-glycerol 3-phosphate + H2O → Glycerol 3-phosphate + 2 H+ + Hexadecenoate (n-C16:1) | cytosol | 3.1.1.5 | VPA02S_RS12375 | -
Lysophospholipase L2 (2-acylglycerophosphotidate, n-C18:0) | 2-octadecanoyl-sn-glycerol 3-phosphate + H2O → Glycerol 3-phosphate + 2 H+ + octadecanoate (n-C18:0) | cytosol | 3.1.1.5 | VPA02S_RS12375 | -
Lysophospholipase L2 (2-acylglycerophosphotidate, n-C18:1) | 2-octadec-11-enoyl-sn-glycerol 3-phosphate + H2O → Glycerol 3-phosphate + 2 H+ + octadecenoate (n-C18:1) | cytosol | 3.1.1.5 | VPA02S_RS12375 | -
Lysophospholipase L2 (2-acylglycerophosphoethanolamine, n-C12:0) | 2-Acyl-sn-glycero-3-phosphoethanolamine (n-C12:0) + H2O → laurate + sn-Glycero-3-phosphoethanolamine + H+ | cytosol | 3.1.1.5 | VPA02S_RS12375 | -
Lysophospholipase L2 (2-acylglycerophosphoethanolamine, n-C14:0) | 2-Acyl-sn-glycero-3-phosphoethanolamine (n-C14:0) + H2O → sn-Glycero-3-phosphoethanolamine + H+ + tetradecanoate (n-C14:0) | cytosol | 3.1.1.5 | VPA02S_RS12375 | -
Lysophospholipase L2 (2-acylglycerophosphoethanolamine, n-C14:1) | 2-Acyl-sn-glycero-3-phosphoethanolamine (n-C14:1) + H2O → sn-Glycero-3-phosphoethanolamine + H+ + tetradecenoate (n-C14:1) | cytosol | 3.1.1.5 | VPA02S_RS12375 | -
Lysophospholipase L2 (2-acylglycerophosphoethanolamine, n-C16:0) | 2-Acyl-sn-glycero-3-phosphoethanolamine (n-C16:0) + H2O → sn-Glycero-3-phosphoethanolamine + H+ + Hexadecanoate (n-C16:0) | cytosol | 3.1.1.5 | VPA02S_RS12375 | -
Lysophospholipase L2 (2-acylglycerophosphoethanolamine, n-C16:1) | 2-Acyl-sn-glycero-3-phosphoethanolamine (n-C16:1) + H2O → sn-Glycero-3-phosphoethanolamine + H+ + Hexadecenoate (n-C16:1) | cytosol | 3.1.1.5 | VPA02S_RS12375 | -
Lysophospholipase L2 (2-acylglycerophosphoethanolamine, n-C18:0) | 2-Acyl-sn-glycero-3-phosphoethanolamine (n-C18:0) + H2O → sn-Glycero-3-phosphoethanolamine + H+ + octadecanoate (n-C18:0) | cytosol | 3.1.1.5 | VPA02S_RS12375 | -
Lysophospholipase L2 (2-acylglycerophosphoethanolamine, n-C18:1) | 2-Acyl-sn-glycero-3-phosphoethanolamine (n-C18:1) + H2O → sn-Glycero-3-phosphoethanolamine + H+ + octadecenoate (n-C18:1) | cytosol | 3.1.1.5 | VPA02S_RS12375 | -
Lysophospholipase L2 (2-acylglycerophosphoglycerol, n-C12:0) | 2-Acyl-sn-glycero-3-phosphoglycerol (n-C12:0) + H2O → laurate + Glycerophosphoglycerol + H+ | cytosol | 3.1.1.5 | VPA02S_RS12375 | -
Lysophospholipase L2 (2-acylglycerophosphoglycerol, n-C14:0) | 2-Acyl-sn-glycero-3-phosphoglycerol (n-C14:0) + H2O → Glycerophosphoglycerol + H+ + tetradecanoate (n-C14:0) | cytosol | 3.1.1.5 | VPA02S_RS12375 | -
Lysophospholipase L2 (2-acylglycerophosphoglycerol, n-C14:1) | 2-Acyl-sn-glycero-3-phosphoglycerol (n-C14:1) + H2O → Glycerophosphoglycerol + H+ + tetradecenoate (n-C14:1) | cytosol | 3.1.1.5 | VPA02S_RS12375 | -
Lysophospholipase L2 (2-acylglycerophosphoglycerol, n-C16:0) | 2-Acyl-sn-glycero-3-phosphoglycerol (n-C16:0) + H2O → Glycerophosphoglycerol + H+ + Hexadecanoate (n-C16:0) | cytosol | 3.1.1.5 | VPA02S_RS12375 | -
Lysophospholipase L2 (2-acylglycerophosphoglycerol, n-C16:1) | 2-Acyl-sn-glycero-3-phosphoglycerol (n-C16:1) + H2O → Glycerophosphoglycerol + H+ + Hexadecenoate (n-C16:1) | cytosol | 3.1.1.5 | VPA02S_RS12375 | -
Lysophospholipase L2 (2-acylglycerophosphoglycerol, n-C18:0) | 2-Acyl-sn-glycero-3-phosphoglycerol (n-C18:0) + H2O → Glycerophosphoglycerol + H+ + octadecanoate (n-C18:0) | cytosol | 3.1.1.5 | VPA02S_RS12375 | -
Lysophospholipase L2 (2-acylglycerophosphoglycerol, n-C18:1) | 2-Acyl-sn-glycero-3-phosphoglycerol (n-C18:1) + H2O → Glycerophosphoglycerol + H+ + octadecenoate (n-C18:1) | cytosol | 3.1.1.5 | VPA02S_RS12375 | -